Transport, periplasmatic in Escherichia coli KTE214 (part 2 of 6)
Subsystem of AGORA2 Escherichia coli KTE214, a genome-scale metabolic model of Escherichia coli KTE214, version 2.01. It holds 1138 reactions.

- L-alanyl-L-glutamine [extracellular space] ⇌ L-alanyl-L-glutamine [periplasm]. L-alanyl-L-glutamine diffusion extracellular to periplasm, no gene assigned.
- L-alanyl-L-glutamine [periplasm] + ATP [cytosol] + H2O [cytosol] → ADP [cytosol] + L-alanyl-L-glutamine [cytosol] + H+ [cytosol] + phosphate [cytosol]. L-alanyl-L-glutamine transport via ABC system, periplasmatic, no gene assigned.
- L-alanyl-L-glutamate [extracellular space] ⇌ L-alanyl-L-glutamate [periplasm]. L-alanyl-L-glutamate diffusion extracellular to periplasm, no gene assigned.
- L-alanyl-L-glutamate [periplasm] + ATP [cytosol] + H2O [cytosol] → ADP [cytosol] + L-alanyl-L-glutamate [cytosol] + H+ [cytosol] + phosphate [cytosol]. L-alanyl-L-glutamate transport via ABC system, periplasmatic, no gene assigned.
- L-alanylglycine [extracellular space] ⇌ L-alanylglycine [periplasm]. L-alanylglycine diffusion extracellular to periplasm, no gene assigned.
- L-alanylglycine [periplasm] + ATP [cytosol] + H2O [cytosol] → ADP [cytosol] + L-alanylglycine [cytosol] + H+ [cytosol] + phosphate [cytosol]. L-alanylglycine transport via ABC system, periplasmatic, no gene assigned.
- L-alanyl-L-histidine [extracellular space] ⇌ L-alanyl-L-histidine [periplasm]. L-alanyl-L-histidine diffusion extracellular to periplasm, no gene assigned.
- L-alanyl-L-histidine [periplasm] + ATP [cytosol] + H2O [cytosol] → ADP [cytosol] + L-alanyl-L-histidine [cytosol] + H+ [cytosol] + phosphate [cytosol]. L-alanyl-L-histidine transport via ABC system, periplasmatic, no gene assigned.
- L-alanyl-L-leucine [extracellular space] ⇌ L-alanyl-L-leucine [periplasm]. L-alanyl-L-leucine diffusion extracellular to periplasm, no gene assigned.
- L-alanyl-L-leucine [periplasm] + ATP [cytosol] + H2O [cytosol] → ADP [cytosol] + L-alanyl-L-leucine [cytosol] + H+ [cytosol] + phosphate [cytosol]. L-alanyl-L-leucine transport via ABC system, periplasmatic, no gene assigned.
- L-alanyl-L-threonine [extracellular space] ⇌ L-alanyl-L-threonine [periplasm]. L-alanyl-L-threonine diffusion extracellular to periplasm, no gene assigned.
- L-alanyl-L-threonine [periplasm] + ATP [cytosol] + H2O [cytosol] → ADP [cytosol] + L-alanyl-L-threonine [cytosol] + H+ [cytosol] + phosphate [cytosol]. L-alanyl-L-threonine transport via ABC system, periplasmatic, no gene assigned.
- D-alanine [extracellular space] ⇌ D-alanine [periplasm]. D-alanine diffusion extracellular to periplasm, no gene assigned.
- D-alanine [periplasm] + H+ [periplasm] ⇌ D-alanine [cytosol] + H+ [cytosol]. D-Alanine Transport via Proton Symport, periplasmatic, no gene assigned.
- L-alanine [extracellular space] ⇌ L-alanine [periplasm]. L-alanine diffusion extracellular to periplasm, no gene assigned.
- L-alanine [periplasm] ⇌ L-alanine [cytosol]. Transport of Alanine via Pat4, periplasmatic, no gene assigned.
- L-alanine [periplasm] + H+ [periplasm] → L-alanine [cytosol] + H+ [cytosol]. L-alanine transport in via proton symport, periplasmatic, no gene assigned.
- Allantoin [extracellular space] ⇌ Allantoin [periplasm]. Allantoin diffusion extracellular to periplasm, no gene assigned.
- Allantoin [periplasm] + H+ [periplasm] ⇌ Allantoin [cytosol] + H+ [cytosol]. Allatoin transport in via proton symport, periplasmatic, no gene assigned.
- 4-Hydroxyalprazolam Glucuronide [extracellular space] ⇌ 4-Hydroxyalprazolam Glucuronide [periplasm]. 4-Hydroxyalprazolam Glucuronide diffusion extracellular to periplasm, no gene assigned.
- 4-Hydroxyalprazolam Glucuronide [periplasm] + H+ [periplasm] → 4-Hydroxyalprazolam Glucuronide [cytosol] + H+ [cytosol]. Glucuronate transport in via proton symport 4-Hydroxyalprazolam Glucuronide, periplasmatic, no gene assigned.
- 4-Hydroxyalprazolam [cytosol] → 4-Hydroxyalprazolam [periplasm]. beta-glucuronidase reaction product export 4-Hydroxyalprazolam, periplasmatic, no gene assigned.
- 4-Hydroxyalprazolam [extracellular space] ⇌ 4-Hydroxyalprazolam [periplasm]. 4-Hydroxyalprazolam diffusion extracellular to periplasm, no gene assigned.
- Alpha-Hydroxyalprazolam Glucuronide [extracellular space] ⇌ Alpha-Hydroxyalprazolam Glucuronide [periplasm]. Alpha-Hydroxyalprazolam Glucuronide diffusion extracellular to periplasm, no gene assigned.
- Alpha-Hydroxyalprazolam Glucuronide [periplasm] + H+ [periplasm] → Alpha-Hydroxyalprazolam Glucuronide [cytosol] + H+ [cytosol]. Glucuronate transport in via proton symport Alpha-Hydroxyalprazolam Glucuronide, periplasmatic, no gene assigned.
- Alpha-Hydroxyalprazolam [cytosol] → Alpha-Hydroxyalprazolam [periplasm]. beta-glucuronidase reaction product export Alpha-Hydroxyalprazolam, periplasmatic, no gene assigned.
- Alpha-Hydroxyalprazolam [extracellular space] ⇌ Alpha-Hydroxyalprazolam [periplasm]. Alpha-Hydroxyalprazolam diffusion extracellular to periplasm, no gene assigned.
- Desmethylalfentanil Glucuronide (AM14 Glucuronide) [extracellular space] ⇌ Desmethylalfentanil Glucuronide (AM14 Glucuronide) [periplasm]. Desmethylalfentanil Glucuronide (AM14 Glucuronide) diffusion extracellular to periplasm, no gene assigned.
- Desmethylalfentanil Glucuronide (AM14 Glucuronide) [periplasm] + H+ [periplasm] → Desmethylalfentanil Glucuronide (AM14 Glucuronide) [cytosol] + H+ [cytosol]. Glucuronate transport in via proton symport Desmethylalfentanil Glucuronide (AM14 Glucuronide), periplasmatic, no gene assigned.
- Desmethylalfentanil (AM14) [cytosol] → Desmethylalfentanil (AM14) [periplasm]. beta-glucuronidase reaction product export Desmethylalfentanil (AM14), periplasmatic, no gene assigned.
- Desmethylalfentanil (AM14) [extracellular space] ⇌ Desmethylalfentanil (AM14) [periplasm]. Desmethylalfentanil (AM14) diffusion extracellular to periplasm, no gene assigned.
- AM1c (cyclosporine) [cytosol] → AM1c (cyclosporine) [periplasm]. beta-glucuronidase reaction product export AM1c (cyclosporine), periplasmatic, no gene assigned.
- AM1c (cyclosporine) [extracellular space] ⇌ AM1c (cyclosporine) [periplasm]. AM1c (cyclosporine) diffusion extracellular to periplasm, no gene assigned.
- AM1c-glucuronide (cyclosporine) [extracellular space] ⇌ AM1c-glucuronide (cyclosporine) [periplasm]. AM1c-glucuronide (cyclosporine) diffusion extracellular to periplasm, no gene assigned.
- AM1c-glucuronide (cyclosporine) [periplasm] + H+ [periplasm] → AM1c-glucuronide (cyclosporine) [cytosol] + H+ [cytosol]. Glucuronate transport in via proton symport AM1c-glucuronide (cyclosporine), periplasmatic, no gene assigned.
- N-(4-Hydroxyphenyl)Propanamide Glucuronide (AM5 Glucuronide) [extracellular space] ⇌ N-(4-Hydroxyphenyl)Propanamide Glucuronide (AM5 Glucuronide) [periplasm]. N-(4-Hydroxyphenyl)Propanamide Glucuronide (AM5 Glucuronide) diffusion extracellular to periplasm, no gene assigned.
- N-(4-Hydroxyphenyl)Propanamide Glucuronide (AM5 Glucuronide) [periplasm] + H+ [periplasm] → N-(4-Hydroxyphenyl)Propanamide Glucuronide (AM5 Glucuronide) [cytosol] + H+ [cytosol]. Glucuronate transport in via proton symport N-(4-Hydroxyphenyl)Propanamide Glucuronide (AM5 Glucuronide), periplasmatic, no gene assigned.
- N-(4-Hydroxyphenyl)Propanamide (AM5) [cytosol] → N-(4-Hydroxyphenyl)Propanamide (AM5) [periplasm]. beta-glucuronidase reaction product export N-(4-Hydroxyphenyl)Propanamide (AM5), periplasmatic, no gene assigned.
- N-(4-Hydroxyphenyl)Propanamide (AM5) [extracellular space] ⇌ N-(4-Hydroxyphenyl)Propanamide (AM5) [periplasm]. N-(4-Hydroxyphenyl)Propanamide (AM5) diffusion extracellular to periplasm, no gene assigned.
- Desmethylnoralfentanil Glucuronide (AM6 Glucuronide) [extracellular space] ⇌ Desmethylnoralfentanil Glucuronide (AM6 Glucuronide) [periplasm]. Desmethylnoralfentanil Glucuronide (AM6 Glucuronide) diffusion extracellular to periplasm, no gene assigned.
- Desmethylnoralfentanil Glucuronide (AM6 Glucuronide) [periplasm] + H+ [periplasm] → Desmethylnoralfentanil Glucuronide (AM6 Glucuronide) [cytosol] + H+ [cytosol]. Glucuronate transport in via proton symport Desmethylnoralfentanil Glucuronide (AM6 Glucuronide), periplasmatic, no gene assigned.
- Desmethylnoralfentanil (AM6) [cytosol] → Desmethylnoralfentanil (AM6) [periplasm]. beta-glucuronidase reaction product export Desmethylnoralfentanil (AM6), periplasmatic, no gene assigned.
- Desmethylnoralfentanil (AM6) [extracellular space] ⇌ Desmethylnoralfentanil (AM6) [periplasm]. Desmethylnoralfentanil (AM6) diffusion extracellular to periplasm, no gene assigned.
- Carboxylamiodarone Glucuronide (M19) [extracellular space] ⇌ Carboxylamiodarone Glucuronide (M19) [periplasm]. Carboxylamiodarone Glucuronide (M19) diffusion extracellular to periplasm, no gene assigned.
- Carboxylamiodarone Glucuronide (M19) [periplasm] + H+ [periplasm] → Carboxylamiodarone Glucuronide (M19) [cytosol] + H+ [cytosol]. Glucuronate transport in via proton symport Carboxylamiodarone Glucuronide (M19), periplasmatic, no gene assigned.
- Carboxylamiodarone (M12) [cytosol] → Carboxylamiodarone (M12) [periplasm]. beta-glucuronidase reaction product export Carboxylamiodarone (M12), periplasmatic, no gene assigned.
- Carboxylamiodarone (M12) [extracellular space] ⇌ Carboxylamiodarone (M12) [periplasm]. Carboxylamiodarone (M12) diffusion extracellular to periplasm, no gene assigned.
- Amiodarone Glucuronide (M16) [extracellular space] ⇌ Amiodarone Glucuronide (M16) [periplasm]. Amiodarone Glucuronide (M16) diffusion extracellular to periplasm, no gene assigned.
- Amiodarone Glucuronide (M16) [periplasm] + H+ [periplasm] → Amiodarone Glucuronide (M16) [cytosol] + H+ [cytosol]. Glucuronate transport in via proton symport Amiodarone Glucuronide (M16), periplasmatic, no gene assigned.
- Amiodarone [cytosol] → Amiodarone [periplasm]. beta-glucuronidase reaction product export Amiodarone, periplasmatic, no gene assigned.
- Amiodarone [extracellular space] ⇌ Amiodarone [periplasm]. Amiodarone diffusion extracellular to periplasm, no gene assigned.
- Amantadine M6 Glucuronide [extracellular space] ⇌ Amantadine M6 Glucuronide [periplasm]. Amantadine M6 Glucuronide diffusion extracellular to periplasm, no gene assigned.
- Amantadine M6 Glucuronide [periplasm] + H+ [periplasm] → Amantadine M6 Glucuronide [cytosol] + H+ [cytosol]. Glucuronate transport in via proton symport Amantadine M6 Glucuronide, periplasmatic, no gene assigned.
- Oxidation Product Of M3 M6 [cytosol] → Oxidation Product Of M3 M6 [periplasm]. beta-glucuronidase reaction product export Oxidation Product Of M3 M6, periplasmatic, no gene assigned.
- Oxidation Product Of M3 M6 [extracellular space] ⇌ Oxidation Product Of M3 M6 [periplasm]. Oxidation Product Of M3 M6 diffusion extracellular to periplasm, no gene assigned.
- 4-Aminobenzoylglycine Glucuronide [extracellular space] ⇌ 4-Aminobenzoylglycine Glucuronide [periplasm]. 4-Aminobenzoylglycine Glucuronide diffusion extracellular to periplasm, no gene assigned.
- 4-Aminobenzoylglycine Glucuronide [periplasm] + H+ [periplasm] → 4-Aminobenzoylglycine Glucuronide [cytosol] + H+ [cytosol]. Glucuronate transport in via proton symport 4-Aminobenzoylglycine Glucuronide, periplasmatic, no gene assigned.
- 4-Aminobenzoylglycine [cytosol] → 4-Aminobenzoylglycine [periplasm]. beta-glucuronidase reaction product export 4-Aminobenzoylglycine, periplasmatic, no gene assigned.
- 4-Aminobenzoylglycine [extracellular space] ⇌ 4-Aminobenzoylglycine [periplasm]. 4-Aminobenzoylglycine diffusion extracellular to periplasm, no gene assigned.
- L-arabinose [extracellular space] ⇌ L-arabinose [periplasm]. L-arabinose diffusion extracellular to periplasm, no gene assigned.
- L-arabinose [periplasm] + ATP [cytosol] + H2O [cytosol] → ADP [cytosol] + L-arabinose [cytosol] + H+ [cytosol] + phosphate [cytosol]. L-arabinose transport via ABC system, periplasmatic (EC 3.6.3.17), no gene assigned.
- Arbutin [extracellular space] ⇌ Arbutin [periplasm]. Arbutin diffusion extracellular to periplasm, no gene assigned.
- Arbutin [periplasm] + Phosphoenolpyruvate [cytosol] → Arbutin 6-phosphate [cytosol] + Pyruvate [cytosol]. arbutin transport via PEP:Pyr PTS, periplasmatic, no gene assigned.
- L-arginine [extracellular space] ⇌ L-arginine [periplasm]. L-arginine diffusion extracellular to periplasm, no gene assigned.
- L-arginine [periplasm] + Ornithine [cytosol] ⇌ L-arginine [cytosol] + Ornithine [periplasm]. Y+Lat2 Utilized Transport, periplasmatic, no gene assigned.
- ATP [cytosol] + H2O [cytosol] + Ornithine [periplasm] → ADP [cytosol] + H+ [cytosol] + Ornithine [cytosol] + phosphate [cytosol]. ornithine transport via ABC system, periplasmatic (EC 3.6.3.21), no gene assigned.
- Ornithine [cytosol] + Putrescine [periplasm] ⇌ Ornithine [periplasm] + Putrescine [cytosol]. putrescine/ornithine antiporter, periplasmatic, no gene assigned.
- Ornithine [extracellular space] ⇌ Ornithine [periplasm]. Ornithine diffusion extracellular to periplasm, no gene assigned.
- Putrescine [cytosol] → Putrescine [periplasm]. putrescine excretion (cytosol to extracellular), periplasmatic, no gene assigned.
- ATP [cytosol] + H2O [cytosol] + Putrescine [periplasm] → ADP [cytosol] + H+ [cytosol] + phosphate [cytosol] + Putrescine [cytosol]. Putrescine-ABC transport, periplasmatic (EC 3.6.3.31), no gene assigned.
- H+ [periplasm] + Putrescine [periplasm] → H+ [cytosol] + Putrescine [cytosol]. putrescine transport in via proton symport, periplasmatic, no gene assigned.
- Putrescine [extracellular space] ⇌ Putrescine [periplasm]. Putrescine diffusion extracellular to periplasm, no gene assigned.
- L-asparagine [extracellular space] ⇌ L-asparagine [periplasm]. L-asparagine diffusion extracellular to periplasm, no gene assigned.
- L-asparagine [periplasm] + H+ [periplasm] ⇌ L-asparagine [cytosol] + H+ [cytosol]. L-asparagine reversible transport via proton symport, periplasmatic, no gene assigned.
- L-aspartate [extracellular space] ⇌ L-aspartate [periplasm]. L-aspartate diffusion extracellular to periplasm, no gene assigned.
- L-aspartate [periplasm] + ATP [cytosol] + H2O [cytosol] → ADP [cytosol] + L-aspartate [cytosol] + H+ [cytosol] + phosphate [cytosol]. L-aspartate transport via ABC system, periplasmatic (EC 3.6.3.21), no gene assigned.
- L-aspartate [periplasm] + 2 H+ [periplasm] → L-aspartate [cytosol] + 2 H+ [cytosol]. Aspartate transport via proton symport (2 H) irreversible, periplasmatic, no gene assigned.
- L-aspartate [periplasm] + 3 H+ [periplasm] → L-aspartate [cytosol] + 3 H+ [cytosol]. L-asparate transport via proton symport (3 H), periplasmatic, no gene assigned.
- atorvastatin-acid [cytosol] → atorvastatin-acid [periplasm]. beta-glucuronidase reaction product export atorvastatin-acid, periplasmatic, no gene assigned.
- atorvastatin-acid [extracellular space] ⇌ atorvastatin-acid [periplasm]. atorvastatin-acid diffusion extracellular to periplasm, no gene assigned.
- atorvastatin-acyl-glucuronide / G2 [extracellular space] ⇌ atorvastatin-acyl-glucuronide / G2 [periplasm]. atorvastatin-acyl-glucuronide / G2 diffusion extracellular to periplasm, no gene assigned.
- atorvastatin-acyl-glucuronide / G2 [periplasm] + H+ [periplasm] → atorvastatin-acyl-glucuronide / G2 [cytosol] + H+ [cytosol]. Glucuronate transport in via proton symport atorvastatin-acyl-glucuronide / G2, periplasmatic, no gene assigned.
- atorvastatin-ether-glucuronide -G1 [extracellular space] ⇌ atorvastatin-ether-glucuronide -G1 [periplasm]. atorvastatin-ether-glucuronide -G1 diffusion extracellular to periplasm, no gene assigned.
- atorvastatin-ether-glucuronide -G1 [periplasm] + H+ [periplasm] → atorvastatin-ether-glucuronide -G1 [cytosol] + H+ [cytosol]. Glucuronate transport in via proton symport atorvastatin-ether-glucuronide -G1, periplasmatic, no gene assigned.
- atorvastatin-lactone-ether-glucuronide / G3 [extracellular space] ⇌ atorvastatin-lactone-ether-glucuronide / G3 [periplasm]. atorvastatin-lactone-ether-glucuronide / G3 diffusion extracellular to periplasm, no gene assigned.
- atorvastatin-lactone-ether-glucuronide / G3 [periplasm] + H+ [periplasm] → atorvastatin-lactone-ether-glucuronide / G3 [cytosol] + H+ [cytosol]. Glucuronate transport in via proton symport atorvastatin-lactone-ether-glucuronide / G3, periplasmatic, no gene assigned.
- atorvastatin-lactone [cytosol] → atorvastatin-lactone [periplasm]. beta-glucuronidase reaction product export atorvastatin-lactone, periplasmatic, no gene assigned.
- atorvastatin-lactone [extracellular space] ⇌ atorvastatin-lactone [periplasm]. atorvastatin-lactone diffusion extracellular to periplasm, no gene assigned.
- Bis-(P-Hydroxy-Phenyl)-Pyridyl-2-Methane Glucuronide [extracellular space] ⇌ Bis-(P-Hydroxy-Phenyl)-Pyridyl-2-Methane Glucuronide [periplasm]. Bis-(P-Hydroxy-Phenyl)-Pyridyl-2-Methane Glucuronide diffusion extracellular to periplasm, no gene assigned.
- Bis-(P-Hydroxy-Phenyl)-Pyridyl-2-Methane Glucuronide [periplasm] + H+ [periplasm] → Bis-(P-Hydroxy-Phenyl)-Pyridyl-2-Methane Glucuronide [cytosol] + H+ [cytosol]. Glucuronate transport in via proton symport Bis-(P-Hydroxy-Phenyl)-Pyridyl-2-Methane Glucuronide, periplasmatic, no gene assigned.
- (Bis-(P-Hydroxyphenyl)-Pyridyl-2-Methane [cytosol] → (Bis-(P-Hydroxyphenyl)-Pyridyl-2-Methane [periplasm]. beta-glucuronidase reaction product export (Bis-(P-Hydroxyphenyl)-Pyridyl-2-Methane, periplasmatic, no gene assigned.
- (Bis-(P-Hydroxyphenyl)-Pyridyl-2-Methane [extracellular space] ⇌ (Bis-(P-Hydroxyphenyl)-Pyridyl-2-Methane [periplasm]. (Bis-(P-Hydroxyphenyl)-Pyridyl-2-Methane diffusion extracellular to periplasm, no gene assigned.
- BILR 355 [cytosol] → BILR 355 [periplasm]. beta-glucuronidase reaction product export BILR 355, periplasmatic, no gene assigned.
- BILR 355 [extracellular space] ⇌ BILR 355 [periplasm]. BILR 355 diffusion extracellular to periplasm, no gene assigned.
- BILR M10 [extracellular space] ⇌ BILR M10 [periplasm]. BILR M10 diffusion extracellular to periplasm, no gene assigned.
- BILR M10 [periplasm] + H+ [periplasm] → BILR M10 [cytosol] + H+ [cytosol]. Glucuronate transport in via proton symport BILR M10, periplasmatic, no gene assigned.
- BILR M12 [extracellular space] ⇌ BILR M12 [periplasm]. BILR M12 diffusion extracellular to periplasm, no gene assigned.
- BILR M12 [periplasm] + H+ [periplasm] → BILR M12 [cytosol] + H+ [cytosol]. Glucuronate transport in via proton symport BILR M12, periplasmatic, no gene assigned.
- BILR M14 [cytosol] → BILR M14 [periplasm]. beta-glucuronidase reaction product export BILR M14, periplasmatic, no gene assigned.
- BILR M14 [extracellular space] ⇌ BILR M14 [periplasm]. BILR M14 diffusion extracellular to periplasm, no gene assigned.
- BILR M15 [extracellular space] ⇌ BILR M15 [periplasm]. BILR M15 diffusion extracellular to periplasm, no gene assigned.
- BILR M15 [periplasm] + H+ [periplasm] → BILR M15 [cytosol] + H+ [cytosol]. Glucuronate transport in via proton symport BILR M15, periplasmatic, no gene assigned.
- BILR M16 [extracellular space] ⇌ BILR M16 [periplasm]. BILR M16 diffusion extracellular to periplasm, no gene assigned.
- BILR M16 [periplasm] + H+ [periplasm] → BILR M16 [cytosol] + H+ [cytosol]. Glucuronate transport in via proton symport BILR M16, periplasmatic, no gene assigned.
- BILR M7 [cytosol] → BILR M7 [periplasm]. beta-glucuronidase reaction product export BILR M7, periplasmatic, no gene assigned.
- BILR M7 [extracellular space] ⇌ BILR M7 [periplasm]. BILR M7 diffusion extracellular to periplasm, no gene assigned.
- Bosentan Glucuronide [extracellular space] ⇌ Bosentan Glucuronide [periplasm]. Bosentan Glucuronide diffusion extracellular to periplasm, no gene assigned.
- Bosentan Glucuronide [periplasm] + H+ [periplasm] → Bosentan Glucuronide [cytosol] + H+ [cytosol]. Glucuronate transport in via proton symport Bosentan Glucuronide, periplasmatic, no gene assigned.
- Bosentan [cytosol] → Bosentan [periplasm]. beta-glucuronidase reaction product export Bosentan, periplasmatic, no gene assigned.
- Bosentan [extracellular space] ⇌ Bosentan [periplasm]. Bosentan diffusion extracellular to periplasm, no gene assigned.
- Biotin [extracellular space] ⇌ Biotin [periplasm]. Biotin diffusion extracellular to periplasm, no gene assigned.
- Biotin [periplasm] ⇌ Biotin [cytosol]. Biotin uptake via permease (reversible), periplasmatic, no gene assigned.
- butanesulfonate [extracellular space] ⇌ butanesulfonate [periplasm]. butanesulfonate diffusion extracellular to periplasm, no gene assigned.
- ATP [cytosol] + butanesulfonate [periplasm] + H2O [cytosol] → ADP [cytosol] + butanesulfonate [cytosol] + H+ [cytosol] + phosphate [cytosol]. butanesulfonate transport via ABC system, periplasmatic, no gene assigned.
- Butyrate [extracellular space] ⇌ Butyrate [periplasm]. butyrate diffusion extracellular to periplasm, no gene assigned.
- Butyrate [periplasm] + H+ [periplasm] ⇌ Butyrate [cytosol] + H+ [cytosol]. Butyrate Transport via Proton Symport, Reversible, periplasmatic, no gene assigned.
- Benzamide [periplasm] + H+ [periplasm] ⇌ Benzamide [cytosol] + H+ [cytosol]. Benzamide transport via proton symport, periplasm, no gene assigned.
- Benzoic Acid Glucuronide [extracellular space] ⇌ Benzoic Acid Glucuronide [periplasm]. Benzoic Acid Glucuronide diffusion extracellular to periplasm, no gene assigned.
- Benzoic Acid Glucuronide [periplasm] + H+ [periplasm] → Benzoic Acid Glucuronide [cytosol] + H+ [cytosol]. Glucuronate transport in via proton symport Benzoic Acid Glucuronide, periplasmatic, no gene assigned.
- benzoate [cytosol] → benzoate [periplasm]. beta-glucuronidase reaction product export Benzoate, periplasmatic, no gene assigned.
- benzoate [extracellular space] ⇌ benzoate [periplasm]. benzoate diffusion extracellular to periplasm, no gene assigned.
- chenodeoxycholate [extracellular space] ⇌ chenodeoxycholate [periplasm]. chenodeoxycholate diffusion extracellular to periplasm, no gene assigned.
- chenodeoxycholate [periplasm] + H+ [periplasm] ⇌ chenodeoxycholate [cytosol] + H+ [cytosol]. Bile acid transport, chenodeoxycholate, periplasmatic, no gene assigned.
- calcium(2+) [extracellular space] ⇌ calcium(2+) [periplasm]. calcium(2+) diffusion extracellular to periplasm (EC 3.6.3.8), no gene assigned.
- calcium(2+) [periplasm] + H+ [cytosol] → calcium(2+) [cytosol] + H+ [periplasm]. Calcium transport via proton antiport, irreversible, periplasmatic, no gene assigned.
- S-carboxy ibuprofen glucuronide [extracellular space] ⇌ S-carboxy ibuprofen glucuronide [periplasm]. S-carboxy ibuprofen glucuronide diffusion extracellular to periplasm, no gene assigned.
- S-carboxy ibuprofen glucuronide [periplasm] + H+ [periplasm] → S-carboxy ibuprofen glucuronide [cytosol] + H+ [cytosol]. Glucuronate transport in via proton symport (in),S-carboxy ibuprofen glucuronide, periplasmatic, no gene assigned.
- S-carboxy ibuprofen [cytosol] → S-carboxy ibuprofen [periplasm]. beta-glucuronidase reaction product export,S-carboxy ibuprofen, periplasmatic, no gene assigned.
- S-carboxy ibuprofen [extracellular space] ⇌ S-carboxy ibuprofen [periplasm]. S-carboxy ibuprofen diffusion extracellular to periplasm, no gene assigned.
- Cob(I)alamin [extracellular space] ⇌ Cob(I)alamin [periplasm]. Cob(I)alamin diffusion extracellular to periplasm, no gene assigned.
- ATP [cytosol] + Cob(I)alamin [periplasm] + H2O [cytosol] → ADP [cytosol] + Cob(I)alamin [cytosol] + H+ [cytosol] + phosphate [cytosol]. Cob(1)alamin transport via ABC system, periplasmatic (EC 3.6.3.33), no gene assigned.
- Cob(I)alamin [cytosol] → Cob(I)alamin [periplasm]. Cobalamin secretion, periplasmatic, no gene assigned.
- Cob(II)alamin [extracellular space] ⇌ Cob(II)alamin [periplasm]. Cob(II)alamin diffusion extracellular to periplasm, no gene assigned.
- ATP [cytosol] + Cob(II)alamin [periplasm] + H2O [cytosol] → ADP [cytosol] + Cob(II)alamin [cytosol] + H+ [cytosol] + phosphate [cytosol]. Cob(II)alamin transport via ABC system, periplasmatic, no gene assigned.
- Carbamazepine Glucuronide [extracellular space] ⇌ Carbamazepine Glucuronide [periplasm]. Carbamazepine Glucuronide diffusion extracellular to periplasm, no gene assigned.
- Carbamazepine Glucuronide [periplasm] + H+ [periplasm] → Carbamazepine Glucuronide [cytosol] + H+ [cytosol]. Glucuronate transport in via proton symport Carbamazepine Glucuronide, periplasmatic, no gene assigned.
- Carbamazepine [cytosol] → Carbamazepine [periplasm]. beta-glucuronidase reaction product export Carbamazepine, periplasmatic, no gene assigned.
- Carbamazepine [extracellular space] ⇌ Carbamazepine [periplasm]. Carbamazepine diffusion extracellular to periplasm, no gene assigned.
- ATP [cytosol] + Cadmium [cytosol] + H2O [cytosol] → ADP [cytosol] + Cadmium [periplasm] + H+ [cytosol] + phosphate [cytosol]. cadmium transport out via ABC system, periplasmatic, no gene assigned.
- Cadmium [extracellular space] ⇌ Cadmium [periplasm]. Cadmium diffusion extracellular to periplasm, no gene assigned.
- CD6168 Glucuronide [extracellular space] ⇌ CD6168 Glucuronide [periplasm]. CD6168 Glucuronide diffusion extracellular to periplasm, no gene assigned.
- CD6168 Glucuronide [periplasm] + H+ [periplasm] → CD6168 Glucuronide [cytosol] + H+ [cytosol]. Glucuronate transport in via proton symport CD6168 Glucuronide, periplasmatic, no gene assigned.
- CD6168 [cytosol] → CD6168 [periplasm]. beta-glucuronidase reaction product export CD6168, periplasmatic, no gene assigned.
- CD6168 [extracellular space] ⇌ CD6168 [periplasm]. CD6168 diffusion extracellular to periplasm, no gene assigned.
- cellobiose [extracellular space] ⇌ cellobiose [periplasm]. cellobiose diffusion extracellular to periplasm, no gene assigned.
- cellobiose [periplasm] + Phosphoenolpyruvate [cytosol] → 6-Phospho-beta-D-glucosyl-(1,4)-D-glucose [cytosol] + Pyruvate [cytosol]. cellobiose transport via PEPPyr PTS, periplasmatic, no gene assigned.
- L-cysteinylglycine [extracellular space] ⇌ L-cysteinylglycine [periplasm]. L-cysteinylglycine diffusion extracellular to periplasm, no gene assigned.
- ATP [cytosol] + L-cysteinylglycine [periplasm] + H2O [cytosol] → ADP [cytosol] + L-cysteinylglycine [cytosol] + H+ [cytosol] + phosphate [cytosol]. L-cysteinylglycine transport via ABC system, periplasmatic, no gene assigned.
- Chloramphenicol 3-Glucuronide [extracellular space] ⇌ Chloramphenicol 3-Glucuronide [periplasm]. Chloramphenicol 3-Glucuronide diffusion extracellular to periplasm, no gene assigned.
- Chloramphenicol 3-Glucuronide [periplasm] + H+ [periplasm] → Chloramphenicol 3-Glucuronide [cytosol] + H+ [cytosol]. Glucuronate transport in via proton symport Chloramphenicol 3-Glucuronide, periplasmatic, no gene assigned.
- Chloramphenicol [cytosol] → Chloramphenicol [periplasm]. beta-glucuronidase reaction product export Chloramphenicol, periplasmatic, no gene assigned.
- Chloramphenicol [extracellular space] ⇌ Chloramphenicol [periplasm]. Chloramphenicol diffusion extracellular to periplasm, no gene assigned.
- Cholate [extracellular space] ⇌ Cholate [periplasm]. Cholate diffusion extracellular to periplasm, no gene assigned.
- Cholate [periplasm] + H+ [periplasm] ⇌ Cholate [cytosol] + H+ [cytosol]. Bile acid transport, cholate, periplasmatic, no gene assigned.
- Choline [extracellular space] ⇌ Choline [periplasm]. Choline diffusion extracellular to periplasm, no gene assigned.
- Choline [periplasm] + H+ [periplasm] ⇌ Choline [cytosol] + H+ [cytosol]. choline transport via proton symport, reversible, periplasmatic, no gene assigned.
- Citrate [extracellular space] ⇌ Citrate [periplasm]. Citrate diffusion extracellular to periplasm, no gene assigned.
- Citrate [periplasm] + Succinate [cytosol] ⇌ Citrate [cytosol] + Succinate [periplasm]. Citrate transport via succinate antiport, periplasmatic, no gene assigned.
- 2 H+ [periplasm] + Succinate [periplasm] → 2 H+ [cytosol] + Succinate [cytosol]. succinate transport via proton symport (2 H), periplasmatic, no gene assigned.
- Succinate [cytosol] ⇌ Succinate [periplasm]. Succinate transport via diffusion, periplasmatic, no gene assigned.
- 3 H+ [periplasm] + Succinate [periplasm] → 3 H+ [cytosol] + Succinate [cytosol]. Succintate transport via proton symport (3 H), periplasmatic, no gene assigned.
- Succinate [extracellular space] ⇌ Succinate [periplasm]. Succinate diffusion extracellular to periplasm, no gene assigned.
- ATP [cytosol] + 2 Citrate [periplasm] + Fe3+ [periplasm] + H2O [cytosol] → ADP [cytosol] + 2 Citrate [cytosol] + Fe3+ [cytosol] + H+ [cytosol] + phosphate [cytosol]. iron (III) dicitrate transport via ABC system, periplasmatic, no gene assigned.
- Carboxycelecoxib Glucuronide [extracellular space] ⇌ Carboxycelecoxib Glucuronide [periplasm]. Carboxycelecoxib Glucuronide diffusion extracellular to periplasm, no gene assigned.
- Carboxycelecoxib Glucuronide [periplasm] + H+ [periplasm] → Carboxycelecoxib Glucuronide [cytosol] + H+ [cytosol]. Glucuronate transport in via proton symport Carboxycelecoxib Glucuronide, periplasmatic, no gene assigned.
- Carboxycelecoxib [cytosol] → Carboxycelecoxib [periplasm]. beta-glucuronidase reaction product export Carboxycelecoxib, periplasmatic, no gene assigned.
- Carboxycelecoxib [extracellular space] ⇌ Carboxycelecoxib [periplasm]. Carboxycelecoxib diffusion extracellular to periplasm, no gene assigned.
- Celecoxib Glucuronide [extracellular space] ⇌ Celecoxib Glucuronide [periplasm]. Celecoxib Glucuronide diffusion extracellular to periplasm, no gene assigned.
- Celecoxib Glucuronide [periplasm] + H+ [periplasm] → Celecoxib Glucuronide [cytosol] + H+ [cytosol]. Glucuronate transport in via proton symport Celecoxib Glucuronide, periplasmatic, no gene assigned.
- Celecoxib [cytosol] → Celecoxib [periplasm]. beta-glucuronidase reaction product export Celecoxib, periplasmatic, no gene assigned.
- Celecoxib [extracellular space] ⇌ Celecoxib [periplasm]. Celecoxib diffusion extracellular to periplasm, no gene assigned.
- Clopidogrel Carboxylic Acid [cytosol] → Clopidogrel Carboxylic Acid [periplasm]. beta-glucuronidase reaction product export Clopidogrel Carboxylic Acid, periplasmatic, no gene assigned.
- Clopidogrel Carboxylic Acid [extracellular space] ⇌ Clopidogrel Carboxylic Acid [periplasm]. Clopidogrel Carboxylic Acid diffusion extracellular to periplasm, no gene assigned.
- Clopidogrel Acyl-Beta-D-Glucuronide [extracellular space] ⇌ Clopidogrel Acyl-Beta-D-Glucuronide [periplasm]. Clopidogrel Acyl-Beta-D-Glucuronide diffusion extracellular to periplasm, no gene assigned.
- Clopidogrel Acyl-Beta-D-Glucuronide [periplasm] + H+ [periplasm] → Clopidogrel Acyl-Beta-D-Glucuronide [cytosol] + H+ [cytosol]. Glucuronate transport in via proton symport Clopidogrel Acyl-Beta-D-Glucuronide, periplasmatic, no gene assigned.
- Chloride [extracellular space] ⇌ Chloride [periplasm]. Chloride diffusion extracellular to periplasm, no gene assigned.
- Chloride [periplasm] ⇌ Chloride [cytosol]. Major Facilitator(MFS) TCDB:2.A.1.14.6, periplasmatic, no gene assigned.
- CO2 [extracellular space] ⇌ CO2 [periplasm]. carbon dioxide diffusion extracellular to periplasm, no gene assigned.
- CO2 [periplasm] ⇌ CO2 [cytosol]. CO2 Transporter via Diffusion, periplasmatic, no gene assigned.
- Co2+ [extracellular space] ⇌ Co2+ [periplasm]. Co2+ diffusion extracellular to periplasm, no gene assigned.
- Co2+ [cytosol] ⇌ Co2+ [periplasm]. cobalt transport in/out via permease (no H+), periplasmatic, no gene assigned.
- L-Carnitine [extracellular space] ⇌ L-Carnitine [periplasm]. L-Carnitine diffusion extracellular to periplasm, no gene assigned.
- L-Carnitine [periplasm] + gamma-butyrobetaine [cytosol] ⇌ L-Carnitine [cytosol] + gamma-butyrobetaine [periplasm]. Carnitine/butyrobetaine antiporter, periplasmatic, no gene assigned.
- gamma-butyrobetaine [extracellular space] ⇌ gamma-butyrobetaine [periplasm]. gamma-butyrobetaine diffusion extracellular to periplasm, no gene assigned.
- cerivastatin-M1 [cytosol] → cerivastatin-M1 [periplasm]. beta-glucuronidase reaction product export cerivastatin-M1, periplasmatic, no gene assigned.
- cerivastatin-M1 [extracellular space] ⇌ cerivastatin-M1 [periplasm]. cerivastatin-M1 diffusion extracellular to periplasm, no gene assigned.
- cerivastatin-M23 [cytosol] → cerivastatin-M23 [periplasm]. beta-glucuronidase reaction product export cerivastatin-M23, periplasmatic, no gene assigned.
- cerivastatin-M23 [extracellular space] ⇌ cerivastatin-M23 [periplasm]. cerivastatin-M23 diffusion extracellular to periplasm, no gene assigned.
- cytosine [extracellular space] ⇌ cytosine [periplasm]. cytosine diffusion extracellular to periplasm, no gene assigned.
- cytosine [periplasm] + H+ [periplasm] → cytosine [cytosol] + H+ [cytosol]. cytosine transport in via proton symport, periplasmatic, no gene assigned.
- crotonobetaine [extracellular space] ⇌ crotonobetaine [periplasm]. crotonobetaine diffusion extracellular to periplasm, no gene assigned.
- crotonobetaine [cytosol] → crotonobetaine [periplasm]. Crotonobetaine transport, periplasmatic, no gene assigned.
- Cu2+ [extracellular space] ⇌ Cu2+ [periplasm]. Cu2+ diffusion extracellular to periplasm, no gene assigned.
- ATP [cytosol] + Cu2+ [periplasm] + H2O [cytosol] → ADP [cytosol] + Cu2+ [cytosol] + H+ [cytosol] + phosphate [cytosol]. Copper transport via ABC system, periplasmatic, no gene assigned.
- ATP [cytosol] + Cu2+ [cytosol] + H2O [cytosol] → ADP [cytosol] + Cu2+ [periplasm] + H+ [cytosol] + phosphate [cytosol]. Copper export via ATPase, periplasmatic, no gene assigned.